Lactobacillus reuteri lpuph (Tjmoutinho/Lactobacillus): genome-scale metabolic model of Limosilactobacillus reuteri subsp. murium
File 863368.3.xml in the GitHub repository Tjmoutinho/Lactobacillus.

The model has 992 reactions, 1066 metabolites and 463 genes. Metabolites by compartment: cytosol 983, extracellular 83.
The model file names no subsystems; reactions are grouped by the subsystem or pathway that their identifiers have in BiGG, VMH, KEGG or MetaCyc, so a group may be only a fragment of its pathway.

Subsystems (reactions, genes):
- Reactions with no subsystem: 263, 194
- Transport: 88, 57
- Exchange and demand reactions: 84, 0
- Purine metabolism: 58, 46
- Pyrimidine metabolism: 48, 37
- Glycolysis / Gluconeogenesis: 19, 30
- Arginine and proline metabolism: 16, 12
- Galactose metabolism: 15, 10
- Porphyrin and chlorophyll metabolism: 15, 3
- Glycine, serine and threonine metabolism: 14, 16
- Pentose phosphate pathway: 14, 17
- Fatty acid elongation: 13, 2
- Amino sugar and nucleotide sugar metabolism: 13, 14
- Nicotinate and nicotinamide metabolism: 12, 9
- Pantothenate and CoA biosynthesis: 11, 7
- Folate biosynthesis: 10, 6
- Alanine, aspartate and glutamate metabolism: 10, 12
- Pentose and glucuronate interconversions: 10, 13
- Cysteine and methionine metabolism: 10, 13
- Fatty acid biosynthesis: 10, 1
- Ubiquinone and other terpenoid-quinone biosynthesis: 10, 6
- Glycerophospholipid metabolism: 9, 6
- One carbon pool by folate: 9, 6
- Terpenoid backbone biosynthesis: 9, 8
- Propanoate metabolism: 8, 11
- Thiamine metabolism: 8, 8
- Pyruvate metabolism: 8, 15
- Peptidoglycan biosynthesis: 7, 4
- Lysine biosynthesis: 7, 4
- Fructose and mannose metabolism: 7, 7
- Naphthalene degradation: 7, 5
- Starch and sucrose metabolism: 6, 5
- Primary bile acid biosynthesis: 6, 3
- Vitamin B6 metabolism: 6, 3
- Anthocyanin biosynthesis: 6, 1
- Valine, leucine and isoleucine degradation: 6, 2
- Streptomycin biosynthesis: 5, 6
- Histidine metabolism: 5, 5
- Glutathione metabolism: 4, 5
- Glycerolipid metabolism: 4, 7
- Atrazine degradation: 4, 3
- Geraniol degradation: 4, 2
- Retinol metabolism: 4, 5
- Riboflavin metabolism: 3, 2
- Phenylalanine metabolism: 3, 3
- alpha-Linolenic acid metabolism: 3, 1
- Fatty Acid Degradation: 3, 6
- Butanoate metabolism: 3, 2
- superpathway of chorismate metabolism: 3, 1
- Drug metabolism - cytochrome P450: 3, 4
- Tryptophan metabolism: 3, 2
- D-Glutamine and D-glutamate metabolism: 3, 3
- Sphingolipid metabolism: 2, 1
- Benzoate degradation: 2, 2
- Limonene and pinene degradation: 2, 1
- Methane metabolism: 2, 3
- Citrate cycle (TCA cycle): 2, 2
- Ascorbate and aldarate metabolism: 2, 2
- Taurine and hypotaurine metabolism: 2, 2
- Inositol phosphate metabolism: 2, 1
- Steroid biosynthesis: 2, 1
- Carbon fixation in photosynthetic organisms: 2, 2
- Ether lipid metabolism: 2, 1
- Polycyclic aromatic hydrocarbon degradation: 2, 1
- Lysine degradation: 2, 2
- Chloroalkane and chloroalkene degradation: 2, 4
- beta-Alanine metabolism: 2, 2
- Glyoxylate and dicarboxylate metabolism: 2, 2
- D-Alanine metabolism: 2, 2
- Carotenoid biosynthesis: 2, 2
- Glycosphingolipid biosynthesis - ganglio series: 2, 2
- Zeatin biosynthesis: 2, 1
- Drug metabolism - other enzymes: 2, 2
- S-adenosyl-L-methionine cycle I: 1, 1
- (aminomethyl)phosphonate degradation: 1, 1
- Phosphonate and phosphinate metabolism: 1, 1
- pyruvate fermentation to opines: 1, 1
- L-proline biosynthesis II (from arginine): 1, 1
- fructan biosynthesis: 1, 1
- glycerol degradation I: 1, 1
- citrate lyase activation: 1, 1
- Clavulanic acid biosynthesis: 1, 2
- Aminobenzoate degradation: 1, 1
- acetyl-CoA fermentation to butanoate II: 1, 1
- Synthesis and degradation of ketone bodies: 1, 1
- 1,3-propanediol biosynthesis (engineered): 1, 1
- Lipoic acid metabolism: 1, 1
- succinoglycan biosynthesis: 1, 1
- Flavone and flavonol biosynthesis: 1, 1
- rubber biosynthesis: 1, 1
- Nitrogen metabolism: 1, 1
- sophoraflavanone G biosynthesis: 1, 1
- heterolactic fermentation: 1, 1
- ATP biosynthesis: 1, 4
- Lipopolysaccharide biosynthesis: 1, 1
- superpathway of methylglyoxal degradation: 1, 4
- aerobic respiration I (cytochrome c): 1, 1
- dibenzothiophene desulfurization: 1, 1
- lactose degradation II: 1, 1
- Toluene degradation: 1, 1
- Cyanoamino acid metabolism: 1, 1
- Metabolism of xenobiotics by cytochrome P450: 1, 4
- L-methionine salvage from L-homocysteine: 1, 1
- L-lysine biosynthesis V: 1, 1
- Styrene degradation: 1, 1
- C5-Branched dibasic acid metabolism: 1, 1
- Tyrosine metabolism: 1, 4
- sedoheptulose bisphosphate bypass: 1, 2
- pentose phosphate pathway (oxidative branch) I: 1, 1
- 2'-deoxymugineic acid phytosiderophore biosynthesis: 1, 1
- superpathway of pentose and pentitol degradation: 1, 1
- L-isoleucine degradation I: 1, 0
- poly(ribitol phosphate) wall teichoic acid biosynthesis I (B. subtilis): 1, 0
- enterobacterial common antigen biosynthesis: 1, 0

Biomass reaction GramPositiveBiomass auto biomass: 41.2914 ATP + 0.00793966 NAD + 0.00793966 NADP + 0.00793966 CoA + 0.00793966 FAD + 0.00793966 Pyridoxal phosphate + 0.00793966 S-Adenosyl-L-methionine + 0.261005 L-Glutamate + 0.00793966 Heme + 0.00793966 Mn2+ + 0.409331 Glycine + 0.00793966 Zn2+ + 0.267561 L-Alanine + 0.0424026 GTP + 0.323695 L-Lysine + 0.148326 L-Aspartate + 0.00793966 GSH + 0.00793966 Sulfate + 0.193398 L-Arginine + 0.0261242 CTP + 0.261005 L-Glutamine + 0.216753 L-Serine + 0.00793966 TPP + 0.00793966 Cu2+ + 0.113498 L-Methionine + 0.0282247 UTP + 0.00793966 Ca2+ + 0.0544956 L-Tryptophan + 0.176189 L-Phenylalanine + 41.257 H+ + 0.11104 L-Tyrosine + 0.056954 L-Cysteine + 0.00793966 Tetrahydrofolate + 0.00793966 Cl- + 0.34746 L-Leucine + 0.0165587 dATP + 0.00793966 Putrescine + 0.0819482 L-Histidine + 0.161028 L-Proline + 0.148326 L-Asparagine + 0.00793966 Co2+ + 0.307716 L-Valine + 0.186842 L-Threonine + 0.00793966 Calomide + 0.00793966 10-Formyltetrahydrofolate + 0.00793966 K+ + 0.00793966 Riboflavin + 0.0103179 dGTP + 0.00793966 Mg + 0.00793966 Spermidine + 0.270429 L-Isoleucine + 0.00793966 5-Methyltetrahydrofolate + 0.0103179 dCTP + 0.0165587 TTP + 0.00793966 Siroheme + 0.00180606 Bactoprenyl diphosphate + 0.00793966 Fe2+ + 0.00793966 fe3 + 0.00180606 tcam + 0.00793966 ACP + 0.00793966 2-Demethylmenaquinone 8 + 0.00793966 Menaquinone 8 + 0.00858713 phosphatidylethanolamine dioctadecanoyl + 0.00858713 Phosphatidylglycerol dioctadecanoyl + 0.00793966 Ubiquinone-8 + 0.00180606 Peptidoglycan polymer (n subunits) + 0.00180606 glycerol teichoic acid (n=45), linked, unsubstituted + 0.00180606 glycerol teichoic acid (n=45), linked, D-ala substituted + 0.00180606 glycerol teichoic acid (n=45), linked, glucose substituted + 0.00858713 Diisoheptadecanoylphosphatidylethanolamine + 0.00858713 Dianteisoheptadecanoylphosphatidylethanolamine + 0.00858713 Diisoheptadecanoylphosphatidylglycerol + 0.00858713 Dianteisoheptadecanoylphosphatidylglycerol + 0.00180606 Stearoyllipoteichoic acid (n=24), linked, unsubstituted + 0.00180606 Isoheptadecanoyllipoteichoic acid (n=24), linked, unsubstituted + 0.00180606 Anteisoheptadecanoyllipoteichoic acid (n=24), linked, unsubstituted + 0.00180606 Stearoyllipoteichoic acid (n=24), linked, glucose substituted + 0.00180606 Isoheptadecanoyllipoteichoic acid (n=24), linked, glucose substituted + 0.00180606 Anteisoheptadecanoyllipoteichoic acid (n=24), linked, glucose substituted + 0.00180606 Stearoyllipoteichoic acid (n=24), linked, N-acetyl-D-glucosamine + 0.00180606 Isoheptadecanoyllipoteichoic acid (n=24), linked, N-acetyl-D-glucosamine + 0.00180606 Anteisoheptadecanoyllipoteichoic acid (n=24), linked, N-acetyl-D-glucosamine + 0.00180606 Stearoyllipoteichoic acid (n=24), linked, D-alanine substituted + 0.00180606 Isoheptadecanoyllipoteichoic acid (n=24), linked, D-alanine substituted + 0.00180606 Anteisoheptadecanoyllipoteichoic acid (n=24), linked, D-alanine substituted + 0.00858713 Stearoylcardiolipin (B. subtilis) + 0.00858713 Isoheptadecanoylcardiolipin (B. subtilis) + 0.00858713 Anteisoheptadecanoylcardiolipin (B. subtilis) + Protein biosynthesis + DNA replication + RNA transcription => 45.354 H2O + 41.257 ADP + 41.2491 Phosphate + 0.184899 PPi + 0.00793966 Dimethylbenzimidazole + 0.00793966 Cobinamide + Biomass + 0.00793966 apo-ACP + 0.00722423 Peptidoglycan polymer (n-1 subunits)